Metabolic pathways - Cupriavidus sp. USMAHM13 (part 2 of 11)
KEGG pathway ccup01100
Organism: Cupriavidus sp. USMAHM13 (Prokaryotes > Bacteria > Betaproteobacteria > Cupriavidus)
Genes are placed on KEGG's reference pathway by orthology. The organism may not use every step.

[De novo purine biosynthesis, PRPP + glutamine => IMP (module M00048, complete in this genome)]
3) 5'-Phosphoribosylglycinamide <=> 5'-Phosphoribosyl-N-formylglycinamide. 10-Formyltetrahydrofolate + 5'-Phosphoribosylglycinamide <=> Tetrahydrofolate + 5'-Phosphoribosyl-N-formylglycinamide (R04325, EC 2.1.2.2). Catalysed by phosphoribosylglycinamide formyltransferase 1: BKK81_16625. Alternatively: Formate + ATP + 5'-Phosphoribosylglycinamide <=> ADP + Orthophosphate + 5'-Phosphoribosyl-N-formylglycinamide (R06974, EC 6.3.1.21). Catalysed by phosphoribosylglycinamide formyltransferase 2: BKK81_19005.
4) 5'-Phosphoribosyl-N-formylglycinamide <=> 2-(Formamido)-N1-(5'-phosphoribosyl)acetamidine. ATP + 5'-Phosphoribosyl-N-formylglycinamide + L-Glutamine + H2O <=> ADP + Orthophosphate + 2-(Formamido)-N1-(5'-phosphoribosyl)acetamidine + L-Glutamate (R04463, EC 6.3.5.3). Catalysed by phosphoribosylformylglycinamidine synthase: BKK81_11350.
5) 2-(Formamido)-N1-(5'-phosphoribosyl)acetamidine <=> Aminoimidazole ribotide. ATP + 2-(Formamido)-N1-(5'-phosphoribosyl)acetamidine <=> ADP + Orthophosphate + Aminoimidazole ribotide (R04208, EC 6.3.3.1). Catalysed by phosphoribosylformylglycinamidine cyclo-ligase: BKK81_16780.
6) Aminoimidazole ribotide <=> 5-Carboxyamino-1-(5-phospho-D-ribosyl)imidazole. ATP + Aminoimidazole ribotide + HCO3- <=> ADP + Orthophosphate + 5-Carboxyamino-1-(5-phospho-D-ribosyl)imidazole (R07404, EC 6.3.4.18). Catalysed by 5-(carboxyamino)imidazole ribonucleotide synthase: BKK81_05495.
7) 5-Carboxyamino-1-(5-phospho-D-ribosyl)imidazole <=> 1-(5-Phospho-D-ribosyl)-5-amino-4-imidazolecarboxylate (R07405, EC 5.4.99.18). Catalysed by 5-(carboxyamino)imidazole ribonucleotide mutase: BKK81_05490.
8) 1-(5-Phospho-D-ribosyl)-5-amino-4-imidazolecarboxylate <=> 1-(5'-Phosphoribosyl)-5-amino-4-(N-succinocarboxamide)-imidazole. ATP + 1-(5-Phospho-D-ribosyl)-5-amino-4-imidazolecarboxylate + L-Aspartate <=> ADP + Orthophosphate + 1-(5'-Phosphoribosyl)-5-amino-4-(N-succinocarboxamide)-imidazole (R04591, EC 6.3.2.6). Catalysed by phosphoribosylaminoimidazole-succinocarboxamide synthase: BKK81_05485.
9) 1-(5'-Phosphoribosyl)-5-amino-4-(N-succinocarboxamide)-imidazole <=> 1-(5'-Phosphoribosyl)-5-amino-4-imidazolecarboxamide. 1-(5'-Phosphoribosyl)-5-amino-4-(N-succinocarboxamide)-imidazole <=> Fumarate + 1-(5'-Phosphoribosyl)-5-amino-4-imidazolecarboxamide (R04559, EC 4.3.2.2). Catalysed by adenylosuccinate lyase: BKK81_17010.
10) 1-(5'-Phosphoribosyl)-5-amino-4-imidazolecarboxamide <=> 1-(5'-Phosphoribosyl)-5-formamido-4-imidazolecarboxamide. 10-Formyltetrahydrofolate + 1-(5'-Phosphoribosyl)-5-amino-4-imidazolecarboxamide <=> Tetrahydrofolate + 1-(5'-Phosphoribosyl)-5-formamido-4-imidazolecarboxamide (R04560, EC 2.1.2.3). Catalysed by phosphoribosylaminoimidazolecarboxamide formyltransferase / IMP cyclohydrolase: BKK81_04875.
11) 1-(5'-Phosphoribosyl)-5-formamido-4-imidazolecarboxamide <=> IMP. IMP + H2O <=> 1-(5'-Phosphoribosyl)-5-formamido-4-imidazolecarboxamide (R01127, EC 3.5.4.10). Catalysed by phosphoribosylaminoimidazolecarboxamide formyltransferase / IMP cyclohydrolase: BKK81_04875.

[Heme biosynthesis, plants and bacteria, glutamate => heme (module M00121, complete in this genome)]
1) L-Glutamate <=> L-Glutamyl-tRNA(Glu). tRNA(Glu) + L-Glutamate + ATP <=> L-Glutamyl-tRNA(Glu) + Diphosphate + AMP (R05578, EC 6.1.1.17). Catalysed by glutamyl-tRNA synthetase: BKK81_14055.
2) L-Glutamyl-tRNA(Glu) <=> (S)-4-Amino-5-oxopentanoate. L-Glutamyl-tRNA(Glu) + NADPH + H+ <=> (S)-4-Amino-5-oxopentanoate + tRNA(Glu) + NADP+ (R04109, EC 1.2.1.70). Catalysed by glutamyl-tRNA reductase: BKK81_18205.
3) (S)-4-Amino-5-oxopentanoate <=> 5-Aminolevulinate. 5-Aminolevulinate <=> (S)-4-Amino-5-oxopentanoate (R02272, EC 5.4.3.8). Catalysed by glutamate-1-semialdehyde 2,1-aminomutase: BKK81_06825.
4) 5-Aminolevulinate <=> Porphobilinogen. 2 5-Aminolevulinate <=> Porphobilinogen + 2 H2O (R00036, EC 4.2.1.24). Catalysed by porphobilinogen synthase: BKK81_00310.
5) Porphobilinogen <=> Hydroxymethylbilane. 4 Porphobilinogen + H2O <=> Hydroxymethylbilane + 4 Ammonia (R00084, EC 2.5.1.61). Catalysed by hydroxymethylbilane synthase: BKK81_16130.
6) Hydroxymethylbilane <=> Uroporphyrinogen III. Hydroxymethylbilane <=> Uroporphyrinogen III + H2O (R03165, EC 4.2.1.75). Catalysed by uroporphyrinogen III methyltransferase / synthase: BKK81_16125.
7) Uroporphyrinogen III <=> Coproporphyrinogen III. Uroporphyrinogen III <=> Coproporphyrinogen III + 4 CO2 (R03197, EC 4.1.1.37). Catalysed by uroporphyrinogen decarboxylase: BKK81_01270.
8) Coproporphyrinogen III <=> Protoporphyrinogen IX. Coproporphyrinogen III + Oxygen <=> Protoporphyrinogen IX + 2 CO2 + 2 H2O (R03220, EC 1.3.3.3). Catalysed by coproporphyrinogen III oxidase: BKK81_07310. Alternatively: Coproporphyrinogen III + 2 S-Adenosyl-L-methionine <=> Protoporphyrinogen IX + 2 CO2 + 2 L-Methionine + 2 5'-Deoxyadenosine (R06895, EC 1.3.98.3). Catalysed by oxygen-independent coproporphyrinogen III oxidase: BKK81_01180.
9) Protoporphyrinogen IX <=> Protoporphyrin. Protoporphyrinogen IX + 3 Oxygen <=> Protoporphyrin + 3 Hydrogen peroxide (R03222, EC 1.3.3.4). Catalysed by protoporphyrinogen/coproporphyrinogen III oxidase: BKK81_18670. Alternatively: Protoporphyrinogen IX + 3 Acceptor <=> Protoporphyrin + 3 Reduced acceptor (R12605, EC 1.3.99.-). Catalysed by protoporphyrinogen IX oxidase: BKK81_17080.
10) Protoporphyrin <=> Heme. Protoporphyrin + Fe2+ <=> Heme + 2 H+ (R00310, EC 4.98.1.1). Catalysed by protoporphyrin/coproporphyrin ferrochelatase: BKK81_08530.

[Catechol meta-cleavage, catechol => acetyl-CoA / 4-methylcatechol => propanoyl-CoA (module M00569, complete in this genome)]
1) Catechol <=> 2-Hydroxymuconate semialdehyde. Catechol + Oxygen <=> 2-Hydroxymuconate semialdehyde (R00816, EC 1.13.11.2). Catalysed by catechol 2,3-dioxygenase: BKK81_27080.
2) 2-Hydroxymuconate semialdehyde <=> 2-Hydroxymuconate. 2-Hydroxymuconate semialdehyde + NAD+ + H2O <=> 2-Hydroxymuconate + NADH + H+ (R02762, EC 1.2.1.85). Catalysed by aminomuconate-semialdehyde/2-hydroxymuconate-6-semialdehyde dehydrogenase: BKK81_23305, BKK81_27085.
3) 2-Hydroxymuconate <=> gamma-Oxalocrotonate (R03966, EC 5.3.2.6). Catalysed by 4-oxalocrotonate tautomerase: BKK81_15435, BKK81_17320, BKK81_27100.
4) gamma-Oxalocrotonate <=> 2-Hydroxy-2,4-pentadienoate. gamma-Oxalocrotonate <=> 2-Hydroxy-2,4-pentadienoate + CO2 (R02602, EC 4.1.1.77). Catalysed by 2-oxo-3-hexenedioate decarboxylase: BKK81_23320, BKK81_27095.
5) 2-Hydroxy-2,4-pentadienoate <=> 4-Hydroxy-2-oxopentanoate. 2-Hydroxy-2,4-pentadienoate + H2O <=> 4-Hydroxy-2-oxopentanoate (R02601, EC 4.2.1.80). Catalysed by 2-keto-4-pentenoate hydratase: BKK81_06165, BKK81_23315, BKK81_23755, BKK81_25725; 2-oxopent-4-enoate/cis-2-oxohex-4-enoate hydratase: BKK81_19910, BKK81_27090.
6) 4-Hydroxy-2-oxopentanoate <=> Pyruvate + Acetaldehyde. Acetaldehyde + Pyruvate <=> 4-Hydroxy-2-oxopentanoate (R00750, EC 4.1.3.39). Catalysed by 4-hydroxy 2-oxovalerate aldolase: BKK81_05965.
7) Acetaldehyde <=> Acetyl-CoA. Acetaldehyde + CoA + NAD+ <=> Acetyl-CoA + NADH + H+ (R00228, EC 1.2.1.10). Catalysed by acetaldehyde dehydrogenase: BKK81_05960.
8) New starting compound: 4-Methylcatechol <=> 2-Hydroxy-5-methyl-cis,cis-muconic semialdehyde. 4-Methylcatechol + Oxygen <=> 2-Hydroxy-5-methyl-cis,cis-muconic semialdehyde (R05295, EC 1.13.11.2). Catalysed by catechol 2,3-dioxygenase: BKK81_27080.
9) 2-Hydroxy-5-methyl-cis,cis-muconic semialdehyde <=> 2-Hydroxy-5-methyl-cis,cis-muconate. 2-Hydroxy-5-methyl-cis,cis-muconic semialdehyde + NAD+ + H2O <=> 2-Hydroxy-5-methyl-cis,cis-muconate + NADH + H+ (R05353, EC 1.2.1.85). Catalysed by aminomuconate-semialdehyde/2-hydroxymuconate-6-semialdehyde dehydrogenase: BKK81_23305, BKK81_27085.
10) 2-Hydroxy-5-methyl-cis,cis-muconate <=> 2-Oxo-5-methyl-cis-muconate (R05389, EC 5.3.2.6). Catalysed by 4-oxalocrotonate tautomerase: BKK81_15435, BKK81_17320, BKK81_27100.
11) 2-Oxo-5-methyl-cis-muconate <=> 2-Hydroxy-cis-hex-2,4-dienoate. 2-Oxo-5-methyl-cis-muconate <=> 2-Hydroxy-cis-hex-2,4-dienoate + CO2 (R05374, EC 4.1.1.77). Catalysed by 2-oxo-3-hexenedioate decarboxylase: BKK81_23320, BKK81_27095.
12) 2-Hydroxy-cis-hex-2,4-dienoate <=> 4-Hydroxy-2-oxohexanoic acid. 2-Hydroxy-cis-hex-2,4-dienoate + H2O <=> 4-Hydroxy-2-oxohexanoic acid (R05864, EC 4.2.1.132). Catalysed by 2-oxopent-4-enoate/cis-2-oxohex-4-enoate hydratase: BKK81_19910, BKK81_27090.
13) 4-Hydroxy-2-oxohexanoic acid <=> Pyruvate + Propanal. Reaction R05298. No gene is listed for this step.
14) Propanal <=> Propanoyl-CoA. Reaction R09097. No gene is listed for this step.

[Valine/isoleucine biosynthesis, pyruvate => valine / 2-oxobutanoate => isoleucine (module M00019, complete in this genome)]
1) Pyruvate <=> (S)-2-Acetolactate. (S)-2-Acetolactate + CO2 <=> 2 Pyruvate (R00226, EC 2.2.1.6). Catalysed by acetolactate synthase I/II/III large subunit: BKK81_05740, BKK81_07860, BKK81_13200, BKK81_18955, BKK81_20545, BKK81_20615, BKK81_21365, BKK81_30315; acetolactate synthase I/III small subunit: BKK81_07865.
2) (S)-2-Acetolactate <=> 3-Hydroxy-3-methyl-2-oxobutanoic acid (R05071, EC 1.1.1.86). Catalysed by ketol-acid reductoisomerase: BKK81_07870.
3) 3-Hydroxy-3-methyl-2-oxobutanoic acid => (R)-2,3-Dihydroxy-3-methylbutanoate. (R)-2,3-Dihydroxy-3-methylbutanoate + NADP+ <=> 3-Hydroxy-3-methyl-2-oxobutanoic acid + NADPH + H+ (R04440, EC 1.1.1.86). Catalysed by ketol-acid reductoisomerase: BKK81_07870.
  Alternative to steps 2-3: (S)-2-Acetolactate => (R)-2,3-Dihydroxy-3-methylbutanoate. (R)-2,3-Dihydroxy-3-methylbutanoate + NADP+ <=> (S)-2-Acetolactate + NADPH + H+ (R04439, EC 1.1.1.86). Catalysed by ketol-acid reductoisomerase: BKK81_07870.
4) (R)-2,3-Dihydroxy-3-methylbutanoate <=> 3-Methyl-2-oxobutanoic acid. (R)-2,3-Dihydroxy-3-methylbutanoate <=> 3-Methyl-2-oxobutanoic acid + H2O (R04441, EC 4.2.1.9). Catalysed by dihydroxy-acid dehydratase: BKK81_12020, BKK81_12435, BKK81_16360.
5) 3-Methyl-2-oxobutanoic acid <=> L-Valine. L-Valine + 2-Oxoglutarate <=> 3-Methyl-2-oxobutanoic acid + L-Glutamate (R01214, EC 2.6.1.42). Catalysed by branched-chain amino acid aminotransferase: BKK81_31535.
6) New starting compound: 2-Oxobutanoate <=> (S)-2-Aceto-2-hydroxybutanoate. Pyruvate + 2-Oxobutanoate <=> (S)-2-Aceto-2-hydroxybutanoate + CO2 (R08648, EC 2.2.1.6). Catalysed by acetolactate synthase I/II/III large subunit: BKK81_05740, BKK81_07860, BKK81_13200, BKK81_18955, BKK81_20545, BKK81_20615, BKK81_21365, BKK81_30315; acetolactate synthase I/III small subunit: BKK81_07865.
7) (S)-2-Aceto-2-hydroxybutanoate <=> (R)-3-Hydroxy-3-methyl-2-oxopentanoate (R05069, EC 1.1.1.86). Catalysed by ketol-acid reductoisomerase: BKK81_07870.
8) (R)-3-Hydroxy-3-methyl-2-oxopentanoate => (R)-2,3-Dihydroxy-3-methylpentanoate. (R)-2,3-Dihydroxy-3-methylpentanoate + NADP+ <=> (R)-3-Hydroxy-3-methyl-2-oxopentanoate + NADPH + H+ (R05068, EC 1.1.1.86). Catalysed by ketol-acid reductoisomerase: BKK81_07870.
9) (R)-2,3-Dihydroxy-3-methylpentanoate <=> (S)-3-Methyl-2-oxopentanoic acid. (R)-2,3-Dihydroxy-3-methylpentanoate <=> (S)-3-Methyl-2-oxopentanoic acid + H2O (R05070, EC 4.2.1.9). Catalysed by dihydroxy-acid dehydratase: BKK81_12020, BKK81_12435, BKK81_16360.
10) (S)-3-Methyl-2-oxopentanoic acid <=> L-Isoleucine. L-Isoleucine + 2-Oxoglutarate <=> (S)-3-Methyl-2-oxopentanoic acid + L-Glutamate (R02199, EC 2.6.1.42). Catalysed by branched-chain amino acid aminotransferase: BKK81_31535.

[Glycolysis (Embden-Meyerhof pathway), glucose => pyruvate (module M00001, complete in this genome)]
1) alpha-D-Glucose <=> alpha-D-Glucose 6-phosphate. ATP + alpha-D-Glucose <=> ADP + alpha-D-Glucose 6-phosphate (R01786, EC 2.7.1.2). Catalysed by glucokinase: BKK81_21875.
2) alpha-D-Glucose 6-phosphate <=> D-Fructose 6-phosphate (R13199, EC 5.3.1.9). Catalysed by glucose-6-phosphate isomerase: BKK81_11375, BKK81_25310.
3) D-Fructose 6-phosphate <=> D-Fructose 1,6-bisphosphate. ATP + D-Fructose 6-phosphate <=> ADP + D-Fructose 1,6-bisphosphate (R00756, EC 2.7.1.11). Catalysed by 6-phosphofructokinase 2: BKK81_32850.
4) D-Fructose 1,6-bisphosphate <=> Glycerone phosphate + D-Glyceraldehyde 3-phosphate (R01068, EC 4.1.2.13). Catalysed by fructose-bisphosphate aldolase, class I: BKK81_25935; fructose-bisphosphate aldolase, class II: BKK81_05480.
5) Glycerone phosphate <=> D-Glyceraldehyde 3-phosphate. D-Glyceraldehyde 3-phosphate <=> Glycerone phosphate (R01015, EC 5.3.1.1). Catalysed by triosephosphate isomerase (TIM): BKK81_07920.
6) D-Glyceraldehyde 3-phosphate <=> 3-Phospho-D-glyceroyl phosphate. D-Glyceraldehyde 3-phosphate + Orthophosphate + NAD+ <=> 3-Phospho-D-glyceroyl phosphate + NADH + H+ (R01061, EC 1.2.1.12). Catalysed by glyceraldehyde 3-phosphate dehydrogenase (phosphorylating): BKK81_10255, BKK81_17130.
7) 3-Phospho-D-glyceroyl phosphate <=> 3-Phospho-D-glycerate. ATP + 3-Phospho-D-glycerate <=> ADP + 3-Phospho-D-glyceroyl phosphate (R01512, EC 2.7.2.3). Catalysed by phosphoglycerate kinase: BKK81_05470.
8) 3-Phospho-D-glycerate <=> 2-Phospho-D-glycerate. 2-Phospho-D-glycerate <=> 3-Phospho-D-glycerate (R01518, EC 5.4.2.11). Catalysed by 2,3-bisphosphoglycerate-dependent phosphoglycerate mutase: gpmA (BKK81_04065); 2,3-bisphosphoglycerate-dependent phosphoglycerate mutase: BKK81_04845.
9) 2-Phospho-D-glycerate <=> Phosphoenolpyruvate. 2-Phospho-D-glycerate <=> Phosphoenolpyruvate + H2O (R00658, EC 4.2.1.11). Catalysed by enolase 1/2/3: BKK81_08760.
10) Phosphoenolpyruvate <=> Pyruvate. ATP + Pyruvate <=> ADP + Phosphoenolpyruvate (R00200, EC 2.7.1.40). Catalysed by pyruvate kinase: BKK81_01065, BKK81_05475, BKK81_20275.

[Lysine biosynthesis, succinyl-DAP pathway, aspartate => lysine (module M00016, complete in this genome)]
1) L-Aspartate <=> 4-Phospho-L-aspartate. ATP + L-Aspartate <=> ADP + 4-Phospho-L-aspartate (R00480, EC 2.7.2.4). Catalysed by aspartate kinase: BKK81_08990.
2) 4-Phospho-L-aspartate <=> L-Aspartate 4-semialdehyde. L-Aspartate 4-semialdehyde + Orthophosphate + NADP+ <=> 4-Phospho-L-aspartate + NADPH + H+ (R02291, EC 1.2.1.11). Catalysed by aspartate-semialdehyde dehydrogenase: BKK81_14870.
3) L-Aspartate 4-semialdehyde <=> (2S,4S)-4-Hydroxy-2,3,4,5-tetrahydrodipicolinate. L-Aspartate 4-semialdehyde + Pyruvate <=> (2S,4S)-4-Hydroxy-2,3,4,5-tetrahydrodipicolinate + H2O (R10147, EC 4.3.3.7). Catalysed by 4-hydroxy-tetrahydrodipicolinate synthase: BKK81_06820, BKK81_08830, BKK81_17030, BKK81_29510.
4) (2S,4S)-4-Hydroxy-2,3,4,5-tetrahydrodipicolinate <=> 2,3,4,5-Tetrahydrodipicolinate. 2,3,4,5-Tetrahydrodipicolinate + NAD+ + H2O <=> (2S,4S)-4-Hydroxy-2,3,4,5-tetrahydrodipicolinate + NADH + H+ (R04198, EC 1.17.1.8). Catalysed by 4-hydroxy-tetrahydrodipicolinate reductase: BKK81_17105, BKK81_18255, BKK81_20305. Alternatively: 2,3,4,5-Tetrahydrodipicolinate + NADP+ + H2O <=> (2S,4S)-4-Hydroxy-2,3,4,5-tetrahydrodipicolinate + NADPH + H+ (R04199, EC 1.17.1.8). Catalysed by 4-hydroxy-tetrahydrodipicolinate reductase: BKK81_17105, BKK81_18255, BKK81_20305.
5) 2,3,4,5-Tetrahydrodipicolinate <=> N-Succinyl-2-L-amino-6-oxoheptanedioate. Succinyl-CoA + 2,3,4,5-Tetrahydrodipicolinate + H2O <=> CoA + N-Succinyl-2-L-amino-6-oxoheptanedioate (R04365, EC 2.3.1.117). Catalysed by 2,3,4,5-tetrahydropyridine-2,6-dicarboxylate N-succinyltransferase: BKK81_09625.
6) N-Succinyl-2-L-amino-6-oxoheptanedioate <=> N-Succinyl-LL-2,6-diaminoheptanedioate. N-Succinyl-LL-2,6-diaminoheptanedioate + 2-Oxoglutarate <=> N-Succinyl-2-L-amino-6-oxoheptanedioate + L-Glutamate (R04475, EC 2.6.1.17). Catalysed by acetylornithine/N-succinyldiaminopimelate aminotransferase: BKK81_16530; N-succinyldiaminopimelate aminotransferase: BKK81_09630.
7) N-Succinyl-LL-2,6-diaminoheptanedioate <=> LL-2,6-Diaminoheptanedioate. N-Succinyl-LL-2,6-diaminoheptanedioate + H2O <=> Succinate + LL-2,6-Diaminoheptanedioate (R02734, EC 3.5.1.18). Catalysed by succinyl-diaminopimelate desuccinylase: BKK81_09610.
8) LL-2,6-Diaminoheptanedioate <=> meso-2,6-Diaminoheptanedioate (R02735, EC 5.1.1.7). Catalysed by diaminopimelate epimerase: BKK81_03490.
9) meso-2,6-Diaminoheptanedioate <=> L-Lysine. meso-2,6-Diaminoheptanedioate <=> L-Lysine + CO2 (R00451, EC 4.1.1.20). Catalysed by diaminopimelate decarboxylase: BKK81_00270.

[Cobalamin biosynthesis, cobyrinate a,c-diamide => cobalamin (module M00122, complete in this genome)]
1) Cob(II)yrinate a,c diamide <=> Adenosyl cobyrinate a,c diamide. 2 ATP + 2 Cob(II)yrinate a,c diamide + [Reduced NADPH---hemoprotein reductase] <=> 2 Triphosphate + 2 Adenosyl cobyrinate a,c diamide + [Oxidized NADPH---hemoprotein reductase] (R12184, EC 2.5.1.17). Catalysed by cob(I)alamin adenosyltransferase: BKK81_16845; cob(I)alamin adenosyltransferase: BKK81_16265.
2) Adenosyl cobyrinate a,c diamide <=> Adenosyl cobyrinate hexaamide. Adenosyl cobyrinate a,c diamide + 4 L-Glutamine + 4 ATP + 4 H2O <=> Adenosyl cobyrinate hexaamide + 4 L-Glutamate + 4 Orthophosphate + 4 ADP (R05225, EC 6.3.5.10). Catalysed by adenosylcobyric acid synthase: BKK81_16225.
3) Adenosyl cobyrinate hexaamide <=> Adenosyl cobinamide. ATP + Adenosyl cobyrinate hexaamide + (R)-1-Aminopropan-2-ol <=> ADP + Orthophosphate + Adenosyl cobinamide (R07302, EC 6.3.1.10). Catalysed by cobalamin biosynthesis protein CobC: BKK81_16240; adenosylcobinamide-phosphate synthase: BKK81_15250, BKK81_16235.
4) Adenosyl cobinamide <=> Adenosyl cobinamide phosphate. Adenosyl cobinamide + ATP <=> Adenosyl cobinamide phosphate + ADP (R05221, EC 2.7.1.156). Catalysed by adenosylcobinamide kinase / adenosylcobinamide-phosphate guanylyltransferase: BKK81_16230. Alternatively: Adenosyl cobinamide + GTP <=> Adenosyl cobinamide phosphate + GDP (R06558, EC 2.7.1.156). Catalysed by adenosylcobinamide kinase / adenosylcobinamide-phosphate guanylyltransferase: BKK81_16230.
  Alternative to steps 3-4: Adenosyl cobyrinate hexaamide <=> Adenosyl cobinamide phosphate. Adenosyl cobyrinate hexaamide + D-1-Aminopropan-2-ol O-phosphate + ATP <=> Adenosyl cobinamide phosphate + ADP + Orthophosphate (R06529, EC 6.3.1.10). Catalysed by cobalamin biosynthesis protein CobC: BKK81_16240; adenosylcobinamide-phosphate synthase: BKK81_15250, BKK81_16235.
5) Adenosyl cobinamide phosphate <=> Adenosine-GDP-cobinamide. Adenosyl cobinamide phosphate + GTP <=> Adenosine-GDP-cobinamide + Diphosphate (R05222, EC 2.7.7.62). Catalysed by adenosylcobinamide kinase / adenosylcobinamide-phosphate guanylyltransferase: BKK81_16230.
6) New starting compound: Dimethylbenzimidazole <=> N1-(5-Phospho-alpha-D-ribosyl)-5,6-dimethylbenzimidazole. Nicotinate D-ribonucleotide + Dimethylbenzimidazole <=> Nicotinate + N1-(5-Phospho-alpha-D-ribosyl)-5,6-dimethylbenzimidazole + H+ (R04148, EC 2.4.2.21). Catalysed by nicotinate-nucleotide--dimethylbenzimidazole phosphoribosyltransferase: BKK81_16260.
7) N1-(5-Phospho-alpha-D-ribosyl)-5,6-dimethylbenzimidazole <=> alpha-Ribazole. N1-(5-Phospho-alpha-D-ribosyl)-5,6-dimethylbenzimidazole + H2O <=> alpha-Ribazole + Orthophosphate (R04594, EC 3.1.3.73). Catalysed by alpha-ribazole phosphatase: BKK81_16250.
8) Adenosine-GDP-cobinamide + alpha-Ribazole <=> Cobamide coenzyme. Cobamide coenzyme + GMP <=> Adenosine-GDP-cobinamide + alpha-Ribazole (R05223, EC 2.7.8.26). Catalysed by adenosylcobinamide-GDP ribazoletransferase: BKK81_16255.

[Riboflavin biosynthesis, plants and bacteria, GTP => riboflavin/FMN/FAD (module M00125, complete in this genome)]
1) GTP <=> 2,5-Diamino-6-(5-phospho-D-ribosylamino)pyrimidin-4(3H)-one. GTP + 4 H2O <=> Formate + 2,5-Diamino-6-(5-phospho-D-ribosylamino)pyrimidin-4(3H)-one + 2 Orthophosphate (R00425, EC 3.5.4.25). Catalysed by 3,4-dihydroxy 2-butanone 4-phosphate synthase / GTP cyclohydrolase II: BKK81_15810.
2) 2,5-Diamino-6-(5-phospho-D-ribosylamino)pyrimidin-4(3H)-one <=> 5-Amino-6-(5'-phosphoribosylamino)uracil. 2,5-Diamino-6-(5-phospho-D-ribosylamino)pyrimidin-4(3H)-one + H2O <=> 5-Amino-6-(5'-phosphoribosylamino)uracil + Ammonia (R03459, EC 3.5.4.26). Catalysed by diaminohydroxyphosphoribosylaminopyrimidine deaminase / 5-amino-6-(5-phosphoribosylamino)uracil reductase: BKK81_15805.
3) 5-Amino-6-(5'-phosphoribosylamino)uracil <=> 5-Amino-6-(5'-phospho-D-ribitylamino)uracil. 5-Amino-6-(5'-phospho-D-ribitylamino)uracil + NADP+ <=> 5-Amino-6-(5'-phosphoribosylamino)uracil + NADPH + H+ (R03458, EC 1.1.1.193). Catalysed by diaminohydroxyphosphoribosylaminopyrimidine deaminase / 5-amino-6-(5-phosphoribosylamino)uracil reductase: BKK81_15805.
4) 5-Amino-6-(5'-phospho-D-ribitylamino)uracil <=> 5-Amino-6-(1-D-ribitylamino)uracil. 5-Amino-6-(5'-phospho-D-ribitylamino)uracil + H2O <=> 5-Amino-6-(1-D-ribitylamino)uracil + Orthophosphate (R07280, EC 3.1.3.104). Catalysed by FMN hydrolase / 5-amino-6-(5-phospho-D-ribitylamino)uracil phosphatase: BKK81_03690.
5) New starting compound: D-Ribulose 5-phosphate <=> L-3,4-Dihydroxybutan-2-one 4-phosphate. D-Ribulose 5-phosphate <=> L-3,4-Dihydroxybutan-2-one 4-phosphate + Formate (R07281, EC 4.1.99.12). Catalysed by 3,4-dihydroxy 2-butanone 4-phosphate synthase / GTP cyclohydrolase II: BKK81_15810.
6) 5-Amino-6-(1-D-ribitylamino)uracil + L-3,4-Dihydroxybutan-2-one 4-phosphate <=> 6,7-Dimethyl-8-(D-ribityl)lumazine. 5-Amino-6-(1-D-ribitylamino)uracil + L-3,4-Dihydroxybutan-2-one 4-phosphate <=> 6,7-Dimethyl-8-(D-ribityl)lumazine + 2 H2O + Orthophosphate (R04457, EC 2.5.1.78). Catalysed by 6,7-dimethyl-8-ribityllumazine synthase: BKK81_15815, BKK81_18085.
7) 6,7-Dimethyl-8-(D-ribityl)lumazine <=> Riboflavin. 2 6,7-Dimethyl-8-(D-ribityl)lumazine <=> Riboflavin + 5-Amino-6-(1-D-ribitylamino)uracil (R00066, EC 2.5.1.9). Catalysed by riboflavin synthase: BKK81_18080.
8) Riboflavin <=> FMN. ATP + Riboflavin <=> ADP + FMN (R00549, EC 2.7.1.26). Catalysed by riboflavin kinase / FMN adenylyltransferase: BKK81_16640.
9) FMN <=> FAD. ATP + FMN <=> Diphosphate + FAD (R00161, EC 2.7.7.2). Catalysed by riboflavin kinase / FMN adenylyltransferase: BKK81_16640.

[Histidine biosynthesis, PRPP => histidine (module M00026, complete in this genome)]
1) 5-Phospho-alpha-D-ribose 1-diphosphate <=> 1-(5-Phospho-D-ribosyl)-ATP. 1-(5-Phospho-D-ribosyl)-ATP + Diphosphate <=> ATP + 5-Phospho-alpha-D-ribose 1-diphosphate (R01071, EC 2.4.2.17). Catalysed by ATP phosphoribosyltransferase: BKK81_00135; ATP phosphoribosyltransferase regulatory subunit: BKK81_13795.
2) 1-(5-Phospho-D-ribosyl)-ATP <=> Phosphoribosyl-AMP. 1-(5-Phospho-D-ribosyl)-ATP + H2O <=> Phosphoribosyl-AMP + Diphosphate (R04035, EC 3.6.1.31). Catalysed by phosphoribosyl-ATP pyrophosphohydrolase: BKK81_00090, BKK81_18460.
3) Phosphoribosyl-AMP <=> 5-(5-Phospho-D-ribosylaminoformimino)-1-(5-phosphoribosyl)-imidazole-4-carboxamide. Phosphoribosyl-AMP + H2O <=> 5-(5-Phospho-D-ribosylaminoformimino)-1-(5-phosphoribosyl)-imidazole-4-carboxamide (R04037, EC 3.5.4.19). Catalysed by phosphoribosyl-AMP cyclohydrolase: BKK81_00095, BKK81_18465.
4) 5-(5-Phospho-D-ribosylaminoformimino)-1-(5-phosphoribosyl)-imidazole-4-carboxamide <=> N-(5'-Phospho-D-1'-ribulosylformimino)-5-amino-1-(5''-phospho-D-ribosyl)-4-imidazolecarboxamide (R04640, EC 5.3.1.16). Catalysed by phosphoribosylformimino-5-aminoimidazole carboxamide ribotide isomerase: BKK81_00105.
5) N-(5'-Phospho-D-1'-ribulosylformimino)-5-amino-1-(5''-phospho-D-ribosyl)-4-imidazolecarboxamide <=> D-erythro-1-(Imidazol-4-yl)glycerol 3-phosphate. N-(5'-Phospho-D-1'-ribulosylformimino)-5-amino-1-(5''-phospho-D-ribosyl)-4-imidazolecarboxamide + L-Glutamine <=> D-erythro-1-(Imidazol-4-yl)glycerol 3-phosphate + 1-(5'-Phosphoribosyl)-5-amino-4-imidazolecarboxamide + L-Glutamate (R04558, EC 4.3.2.10). Catalysed by imidazole glycerol-phosphate synthase subunit HisF: BKK81_00100; imidazole glycerol-phosphate synthase subunit HisH: BKK81_00110.
6) D-erythro-1-(Imidazol-4-yl)glycerol 3-phosphate <=> 3-(Imidazol-4-yl)-2-oxopropyl phosphate. D-erythro-1-(Imidazol-4-yl)glycerol 3-phosphate <=> 3-(Imidazol-4-yl)-2-oxopropyl phosphate + H2O (R03457, EC 4.2.1.19). Catalysed by imidazoleglycerol-phosphate dehydratase: BKK81_00120.
7) 3-(Imidazol-4-yl)-2-oxopropyl phosphate <=> L-Histidinol phosphate. L-Histidinol phosphate + 2-Oxoglutarate <=> 3-(Imidazol-4-yl)-2-oxopropyl phosphate + L-Glutamate (R03243, EC 2.6.1.9). Catalysed by histidinol-phosphate aminotransferase: BKK81_00125, BKK81_07055, BKK81_18490.
8) L-Histidinol phosphate <=> L-Histidinol. Reaction R03013. No gene is listed for this step.
9) L-Histidinol <=> L-Histidinal. L-Histidinol + NAD+ <=> L-Histidinal + NADH + H+ (R03012, EC 1.1.1.23). Catalysed by histidinol dehydrogenase: BKK81_00130, BKK81_18495.
10) L-Histidinal <=> L-Histidine. L-Histidinal + H2O + NAD+ <=> L-Histidine + NADH + H+ (R01163, EC 1.1.1.23). Catalysed by histidinol dehydrogenase: BKK81_00130, BKK81_18495.

[Leucine degradation, leucine => acetoacetate + acetyl-CoA (module M00036, complete in this genome)]
1) L-Leucine <=> 4-Methyl-2-oxopentanoate. L-Leucine + 2-Oxoglutarate <=> 4-Methyl-2-oxopentanoate + L-Glutamate (R01090, EC 2.6.1.42). Catalysed by branched-chain amino acid aminotransferase: BKK81_31535.
2) 4-Methyl-2-oxopentanoate + Enzyme N6-(lipoyl)lysine => [Dihydrolipoyllysine-residue (2-methylpropanoyl)transferase] S-(3-methylbutanoyl)dihydrolipoyllysine. 4-Methyl-2-oxopentanoate + Thiamin diphosphate <=> 3-Methyl-1-hydroxybutyl-ThPP + CO2 (R07601, EC 1.2.4.4). Catalysed by 2-oxoisovalerate dehydrogenase E1 component subunit alpha: BKK81_31775; 2-oxoisovalerate dehydrogenase E1 component subunit beta: BKK81_31780; 2-oxoisovalerate dehydrogenase E1 component: BKK81_24850. Then: 3-Methyl-1-hydroxybutyl-ThPP + Enzyme N6-(lipoyl)lysine <=> [Dihydrolipoyllysine-residue (2-methylpropanoyl)transferase] S-(3-methylbutanoyl)dihydrolipoyllysine + Thiamin diphosphate (R07602, EC 1.2.4.4). Catalysed by 2-oxoisovalerate dehydrogenase E1 component subunit alpha: BKK81_31775; 2-oxoisovalerate dehydrogenase E1 component subunit beta: BKK81_31780; 2-oxoisovalerate dehydrogenase E1 component: BKK81_24850.
3) [Dihydrolipoyllysine-residue (2-methylpropanoyl)transferase] S-(3-methylbutanoyl)dihydrolipoyllysine <=> 3-Methylbutanoyl-CoA + Enzyme N6-(dihydrolipoyl)lysine. 3-Methylbutanoyl-CoA + Enzyme N6-(dihydrolipoyl)lysine <=> CoA + [Dihydrolipoyllysine-residue (2-methylpropanoyl)transferase] S-(3-methylbutanoyl)dihydrolipoyllysine (R04097, EC 2.3.1.168). Catalysed by 2-oxoisovalerate dehydrogenase E2 component (dihydrolipoyl transacylase): BKK81_31785.
4) Enzyme N6-(dihydrolipoyl)lysine <=> Enzyme N6-(lipoyl)lysine. Reaction R07618 (BKK81_12895, BKK81_13620, BKK81_24835, BKK81_27150), as in step 6 of module M00009.
5) From the product of step 3: 3-Methylbutanoyl-CoA <=> 3-Methylcrotonyl-CoA. 3-Methylbutanoyl-CoA + FAD <=> 3-Methylcrotonyl-CoA + FADH2 (R04095, EC 1.3.8.4, 1.3.8.7). Catalysed by acyl-CoA dehydrogenase: BKK81_01870, BKK81_08035, BKK81_08060, BKK81_08200, BKK81_08375, BKK81_14240, BKK81_18870, BKK81_19560, BKK81_21730, BKK81_22190, BKK81_22245, BKK81_28710; isovaleryl-CoA dehydrogenase: BKK81_29925.
6) 3-Methylcrotonyl-CoA <=> 3-Methylglutaconyl-CoA. ATP + 3-Methylcrotonyl-CoA + HCO3- <=> ADP + Orthophosphate + 3-Methylglutaconyl-CoA (R04138, EC 6.4.1.4). Catalysed by 3-methylcrotonyl-CoA carboxylase alpha subunit: BKK81_03280, BKK81_23980, BKK81_29940; 3-methylcrotonyl-CoA carboxylase beta subunit: BKK81_29930.
7) 3-Methylglutaconyl-CoA <=> (S)-3-Hydroxy-3-methylglutaryl-CoA. (S)-3-Hydroxy-3-methylglutaryl-CoA <=> 3-Methylglutaconyl-CoA + H2O (R02085, EC 4.2.1.18). Catalysed by methylglutaconyl-CoA hydratase: BKK81_29935.
8) (S)-3-Hydroxy-3-methylglutaryl-CoA <=> Acetoacetate. (S)-3-Hydroxy-3-methylglutaryl-CoA <=> Acetyl-CoA + Acetoacetate (R01360, EC 4.1.3.4). Catalysed by hydroxymethylglutaryl-CoA lyase: BKK81_03290, BKK81_13955, BKK81_20400.

[Gluconeogenesis, oxaloacetate => fructose-6P (module M00003, complete in this genome)]
1) Oxaloacetate <=> Phosphoenolpyruvate. GTP + Oxaloacetate <=> GDP + Phosphoenolpyruvate + CO2 (R00431, EC 4.1.1.32). Catalysed by phosphoenolpyruvate carboxykinase (GTP): BKK81_01650. Alternatively: ITP + Oxaloacetate <=> IDP + Phosphoenolpyruvate + CO2 (R00726, EC 4.1.1.32). Catalysed by phosphoenolpyruvate carboxykinase (GTP): BKK81_01650.
2) Phosphoenolpyruvate <=> 2-Phospho-D-glycerate. Reaction R00658 (BKK81_08760), as in step 9 of module M00001.
3) 2-Phospho-D-glycerate <=> 3-Phospho-D-glycerate. Reaction R01518 (gpmA, BKK81_04845), as in step 8 of module M00001.
4) 3-Phospho-D-glycerate <=> 3-Phospho-D-glyceroyl phosphate. Reaction R01512 (BKK81_05470), as in step 7 of module M00001.
